One subsystem of 28037.232 (emmamglass/PATHGENN), a genome-scale metabolic model of Streptococcus mitis: 4 reactions and 3 genes.
The model file names no subsystems; reactions are grouped by the subsystem or pathway that their identifiers have in BiGG, VMH, KEGG or MetaCyc, so a group may be only a fragment of its pathway.
Identifiers like rsc:RCFBP_11121 are KEGG genes, often of other species, which seem to stand in for this genome's matching genes.

1. 4-Carboxymuconolactone carboxy-lyase, EC 4.1.1.44
   4-Carboxymuconolactone + H+ → 3-oxoadipate-enol-lactone + CO2  (cytosol)
   Genes: rsc:RCFBP_11121

2. Catechol:oxygen 2,3-oxidoreductase(decyclizing), EC 1.13.11.2
   Catechol + O2 → 2-Hydroxymuconic semialdehyde + H+  (cytosol)
   Genes: sjj:SPJ_0097

3. 2,3-dihydroxybenzenesulfonate 2,3-dioxygenase, EC 1.13.11.2
   3-Sulfocatechol + H2O + O2 → 2-Hydroxymuconate + 2 H+ + Sulfite  (cytosol)
   Genes: sjj:SPJ_0097

4. 4-oxalocrotonate tautomerase, EC 5.3.2.-, 5.3.2.6
   2-Hydroxymuconate ⇌ 4-Oxalocrotonate  (cytosol)
   Genes: spn:SP_1017

Genes: rsc:RCFBP_11121, sjj:SPJ_0097, spn:SP_1017

Subsystem: Benzoate degradation